# Aminoacyl-tRNA biosynthesis - Asticcacaulis sp. MM231
KEGG pathway astm00970
Organism: Asticcacaulis sp. MM231 (Prokaryotes > Bacteria > Alphaproteobacteria > Asticcacaulis)
Derived from the reference map by orthology, which does not show that the pathway is active here.
Only part of this genome's gene assignments is listed here.
Class: Genetic Information Processing > Translation

Reactions:
L-Tyrosine => L-Tyrosyl-tRNA(Tyr). ATP + L-Tyrosine + tRNA(Tyr) <=> AMP + Diphosphate + L-Tyrosyl-tRNA(Tyr) (R02918, EC 6.1.1.1). Catalysed by tyrosyl-tRNA synthetase: tyrS_1 (MMA231_01821).
L-Alanine => L-Alanyl-tRNA. ATP + L-Alanine + tRNA(Ala) <=> AMP + Diphosphate + L-Alanyl-tRNA (R03038, EC 6.1.1.7). Catalysed by alanyl-tRNA synthetase: alaS (MMA231_02866).
L-Arginine => L-Arginyl-tRNA(Arg). ATP + L-Arginine + tRNA(Arg) <=> AMP + Diphosphate + L-Arginyl-tRNA(Arg) (R03646, EC 6.1.1.19). Catalysed by arginyl-tRNA synthetase: argS (MMA231_02405).
L-Asparaginyl-tRNA(Asn) => L-Aspartyl-tRNA(Asn). L-Asparaginyl-tRNA(Asn) + L-Glutamate + Orthophosphate + ADP <=> L-Aspartyl-tRNA(Asn) + L-Glutamine + ATP + H2O (R04212, EC 6.3.5.6). Catalysed by aspartyl-tRNA(Asn)/glutamyl-tRNA(Gln) amidotransferase subunit A: gatA_1 (MMA231_02686); aspartyl-tRNA(Asn)/glutamyl-tRNA(Gln) amidotransferase subunit B: gatB (MMA231_01399); aspartyl-tRNA(Asn)/glutamyl-tRNA(Gln) amidotransferase subunit C: gatC (MMA231_02687).
L-Cysteine => L-Cysteinyl-tRNA(Cys). ATP + L-Cysteine + tRNA(Cys) <=> AMP + Diphosphate + L-Cysteinyl-tRNA(Cys) (R03650, EC 6.1.1.16). Catalysed by cysteinyl-tRNA synthetase: cysS (MMA231_01050).
Glutaminyl-tRNA => L-Glutamyl-tRNA(Gln). Glutaminyl-tRNA + L-Glutamate + Orthophosphate + ADP <=> L-Glutamyl-tRNA(Gln) + L-Glutamine + ATP + H2O (R03905, EC 6.3.5.7). Catalysed by aspartyl-tRNA(Asn)/glutamyl-tRNA(Gln) amidotransferase subunit A: gatA_1; aspartyl-tRNA(Asn)/glutamyl-tRNA(Gln) amidotransferase subunit B: gatB; aspartyl-tRNA(Asn)/glutamyl-tRNA(Gln) amidotransferase subunit C: gatC.
Glycine => Glycyl-tRNA(Gly). ATP + Glycine + tRNA(Gly) <=> AMP + Diphosphate + Glycyl-tRNA(Gly) (R03654, EC 6.1.1.14). Catalysed by glycyl-tRNA synthetase alpha chain: glyQ (MMA231_01701).
L-Histidine => L-Histidyl-tRNA(His). ATP + L-Histidine + tRNA(His) <=> AMP + Diphosphate + L-Histidyl-tRNA(His) (R03655, EC 6.1.1.21). Catalysed by histidyl-tRNA synthetase: hisS (MMA231_00492).
L-Isoleucine => L-Isoleucyl-tRNA(Ile). ATP + L-Isoleucine + tRNA(Ile) <=> AMP + Diphosphate + L-Isoleucyl-tRNA(Ile) (R03656, EC 6.1.1.5). Catalysed by isoleucyl-tRNA synthetase: ileS_1 (MMA231_02618), ileS_2 (MMA231_02643).
L-Leucine => L-Leucyl-tRNA. ATP + L-Leucine + tRNA(Leu) <=> AMP + Diphosphate + L-Leucyl-tRNA (R03657, EC 6.1.1.4). Catalysed by leucyl-tRNA synthetase: leuS (MMA231_00191).
L-Lysine => L-Lysyl-tRNA. ATP + L-Lysine + tRNA(Lys) <=> AMP + Diphosphate + L-Lysyl-tRNA (R03658, EC 6.1.1.6). Catalysed by lysyl-tRNA synthetase, class I: lysS (MMA231_02198).
L-Methionine => L-Methionyl-tRNA. ATP + L-Methionine + tRNA(Met) <=> AMP + Diphosphate + L-Methionyl-tRNA (R03659, EC 6.1.1.10). Catalysed by methionyl-tRNA synthetase: metG (MMA231_02112).
L-Methionyl-tRNA + 10-Formyltetrahydrofolate <=> Tetrahydrofolate + N-Formylmethionyl-tRNA (R03940, EC 2.1.2.9). Catalysed by methionyl-tRNA formyltransferase: fmt (MMA231_00766).
L-Phenylalanine => L-Phenylalanyl-tRNA(Phe). ATP + L-Phenylalanine + tRNA(Phe) <=> AMP + Diphosphate + L-Phenylalanyl-tRNA(Phe) (R03660, EC 6.1.1.20). Catalysed by phenylalanyl-tRNA synthetase alpha chain: pheS (MMA231_01130); phenylalanyl-tRNA synthetase beta chain: pheT (MMA231_01128).
L-Proline => L-Prolyl-tRNA(Pro). ATP + L-Proline + tRNA(Pro) <=> AMP + Diphosphate + L-Prolyl-tRNA(Pro) (R03661, EC 6.1.1.15). Catalysed by prolyl-tRNA synthetase: proS (MMA231_01998).
L-Serine => L-Seryl-tRNA(Ser). ATP + L-Serine + tRNA(Ser) <=> AMP + Diphosphate + L-Seryl-tRNA(Ser) (R03662, EC 6.1.1.11). Catalysed by seryl-tRNA synthetase: serS (MMA231_01633).
L-Threonine => L-Threonyl-tRNA(Thr). ATP + L-Threonine + tRNA(Thr) <=> AMP + Diphosphate + L-Threonyl-tRNA(Thr) (R03663, EC 6.1.1.3). Catalysed by threonyl-tRNA synthetase: thrS_2 (MMA231_01055).
L-Tryptophan => L-Tryptophanyl-tRNA(Trp). ATP + L-Tryptophan + tRNA(Trp) <=> AMP + Diphosphate + L-Tryptophanyl-tRNA(Trp) (R03664, EC 6.1.1.2). Catalysed by tryptophanyl-tRNA synthetase: trpS (MMA231_00231).
L-Valine => L-Valyl-tRNA(Val). ATP + L-Valine + tRNA(Val) <=> AMP + Diphosphate + L-Valyl-tRNA(Val) (R03665, EC 6.1.1.9). Catalysed by valyl-tRNA synthetase: valS (MMA231_01685).
L-Aspartate => L-Aspartyl-tRNA(Asp). tRNA(Asp) + L-Aspartate + ATP <=> L-Aspartyl-tRNA(Asp) + Diphosphate + AMP (R05577, EC 6.1.1.12). Catalysed by aspartyl-tRNA synthetase: aspS (MMA231_01797).
L-Glutamate => L-Glutamyl-tRNA(Glu). tRNA(Glu) + L-Glutamate + ATP <=> L-Glutamyl-tRNA(Glu) + Diphosphate + AMP (R05578, EC 6.1.1.17). Catalysed by glutamyl-tRNA synthetase: gltX_1 (MMA231_01661), gltX_2 (MMA231_01976).
L-Serine => L-Seryl-tRNA(Sec). ATP + L-Serine + tRNA(Sec) <=> AMP + Diphosphate + L-Seryl-tRNA(Sec) (R08218, EC 6.1.1.11). Catalysed by seryl-tRNA synthetase: serS.

Other genes on the map:
MMA231_01166: tRNA-Arg [K14219]
MMA231_01681: tRNA-Cys [K14222]
MMA231_02850: tRNA-Ile [K14227]
MMA231_02099: tRNA-Trp [K14235]
